TobliquusAS611_SEED_model (emilpaulitz/PCM): monolignol glucosides biosynthesis
Organism: an organism or community that the file does not name
3 reactions.
The model file names no subsystems; reactions are grouped by the subsystem or pathway that their identifiers have in BiGG, VMH, KEGG or MetaCyc, so a group may be only a fragment of its pathway.

reaction | equation | compartment | EC | gene rule | PMID
rxn25371_c0: RXN-91 | UDP-glucose + Ferulaldehyde <=> UDP + 2-methoxy-4-[(1E)-3-oxoprop-1-en-1-yl]phenyl beta-D-glucopyranoside | cytosol_0 | 2.4.1.- | unknown gene | -
rxn25441_c0: RXN-92 | UDP-glucose + Sinapaldehyde <=> UDP + (E)-sinapaldehyde glucopyranoside | cytosol_0 | 2.4.1.- | unknown gene | -
rxn25630_c0: RXN-95 | UDP-glucose + Dihydroconiferyl alcohol <=> UDP + dihydroconiferyl alcohol glucoside | cytosol_0 | 2.4.1.- | unknown gene | -